SRR9220302.asm1 (Gibbons-Lab/2021_microbiome_course_data): Nitrogen metabolism
Organism: an organism or community that the file does not name
6 reactions and 3 genes.
The model file names no subsystems; reactions are grouped by the subsystem or pathway that their identifiers have in BiGG, VMH, KEGG or MetaCyc, so a group may be only a fragment of its pathway.

- Allantoin + H2O -> Allantoate + H+ in the cytosol. Allantoinase (EC 3.5.2.5), no gene assigned.
- CO2 + H2O <-> Carbonic acid in the cytosol. Carboxylic acid dissociation, encoded by k141_69_2.
- 2 H+ [periplasm] + Nitrite [periplasm] + 3 Ubiquinol-8 [cytosol] -> 2 H2O [periplasm] + Ammonium [periplasm] + 3 Ubiquinone-8 [cytosol]. Nitrite Reductase (Ubiquinole-8, periplasm), no gene assigned.
- H2O + 2 H+ + (-)-Ureidoglycolate -> CO2 + Glyoxylate + 2 Ammonium in the cytosol. Ureidoglycolate hydrolase (EC 3.5.1.116, 3.5.3.19), no gene assigned.
- L-Glutamate + H2O + NAD+ <-> 2-Oxoglutarate + 2 H+ + NADH + Ammonia in the cytosol. Glutamate dehydrogenase (NAD) (EC 1.4.1.2, 1.4.1.3, 1.4.1.4), encoded by k141_69_16.
- 2-Oxoglutarate + 2 Reduced ferredoxin + L-Glutamine + 2 H+ -> 2 Oxidized ferredoxin + 2 L-Glutamate in the cytosol. L-glutamate ferredoxin oxidoreductase (EC 1.4.7.1), encoded by k141_51_22.